AGORA 1.03 Clostridium sticklandii DSM 519: Terpenoid backbone biosynthesis
Organism: Clostridium sticklandii DSM 519
14 reactions and 9 genes.

- Glyceraldehyde 3-phosphate + H+ + pyruvate -> CO2 + 1-deoxy-D-xylulose 5-phosphate in the cytosol. 1-deoxy-D-xylulose 5-phosphate synthase (EC 2.2.1.7), encoded by 499177.3.peg.1330.
- 1-deoxy-D-xylulose 5-phosphate + H+ + NADPH <-> 2-C-methyl-D-erythritol 4-phosphate + NADP+ in the cytosol. 1-deoxy-D-xylulose reductoisomerase, reversible, encoded by g.1828.peg.14.
- 2-C-methyl-D-erythritol 4-phosphate + CTP + H+ -> 4-(cytidine 5-diphospho)-2-C-methyl-D-erythritol + Diphosphate in the cytosol. 2-C-methyl-D-erythritol 4-phosphate cytidylyltransferase (EC 2.7.7.60), encoded by g.1828.peg.1880.
- 4-(cytidine 5-diphospho)-2-C-methyl-D-erythritol + ATP -> 2-phospho-4-(cytidine 5-diphospho)-2-C-methyl-D-erythritol + ADP + H+ in the cytosol. 4-(cytidine 5-diphospho)-2-C-methyl-D-erythritol kinase (EC 2.7.1.148), encoded by g.1828.peg.2297.
- 2-phospho-4-(cytidine 5-diphospho)-2-C-methyl-D-erythritol -> 2-C-methyl-D-erythritol 2,4-cyclodiphosphate + CMP in the cytosol. 2-C-methyl-D-erythritol 2,4-cyclodiphosphate synthase (EC 4.6.1.12), encoded by g.1828.peg.1466.
- 2-C-methyl-D-erythritol 2,4-cyclodiphosphate + NADH -> 1-hydroxy-2-methyl-2-(E)-butenyl 4-diphosphate + H2O + NAD+ in the cytosol. 2C-methyl-D-erythritol 2,4 cyclodiphosphate dehydratase, encoded by g.1828.peg.328.
- 1-hydroxy-2-methyl-2-(E)-butenyl 4-diphosphate + H+ + NADH -> Dimethylallyl diphosphate + H2O + NAD+ in the cytosol. 1-hydroxy-2-methyl-2-(E)-butenyl 4-diphosphate reductase (dmpp) (EC 1.17.1.2), encoded by g.1828.peg.636.
- 1-hydroxy-2-methyl-2-(E)-butenyl 4-diphosphate + H+ + NADPH <-> Dimethylallyl diphosphate + H2O + NADP+ in the cytosol. 4-hydroxy-3-methylbut-2-enyl diphosphate reductase (NADP), reversible, encoded by g.1828.peg.636.
- 1-hydroxy-2-methyl-2-(E)-butenyl 4-diphosphate + H+ + NADH -> H2O + Isopentenyl diphosphate + NAD+ in the cytosol. 1-hydroxy-2-methyl-2-(E)-butenyl 4-diphosphate reductase (ipdp) (EC 1.17.1.2), encoded by g.1828.peg.636.
- 2-trans,6-trans,10-trans-geranylgeranyl diphosphate(3-) + Isopentenyl diphosphate -> all-trans-Pentaprenyl diphosphate + Diphosphate in the cytosol. geranylgeranyltranstransferase (EC 2.5.1.81), encoded by g.1828.peg.319 or g.1828.peg.2450.
- Isopentenyl diphosphate + all-trans-Pentaprenyl diphosphate -> all-trans-Hexaprenyl diphosphate + Diphosphate in the cytosol. trans-pentaprenyltranstransferase (EC 2.5.1.-), encoded by g.1828.peg.319 or g.1828.peg.2450.
- all-trans-Hexaprenyl diphosphate + Isopentenyl diphosphate -> all-trans-Heptaprenyl diphosphate + Diphosphate in the cytosol. trans-hexaprenyltranstransferase (EC 2.5.1.-), encoded by g.1828.peg.319 and g.1828.peg.2450.
- all-trans-Heptaprenyl diphosphate + Isopentenyl diphosphate -> all-trans-Octaprenyl diphosphate + Diphosphate in the cytosol. all-trans-Heptaprenyltransferase, encoded by unknown gene.
- 1-hydroxy-2-methyl-2-(E)-butenyl 4-diphosphate + H+ + NADPH -> H2O + Isopentenyl diphosphate + NADP+ in the cytosol. isopentenyl-diphosphateNAD(P)+ oxidoreductase, encoded by g.1828.peg.636.

Genes: g.1828.peg.2297, g.1828.peg.636, g.1828.peg.14, 499177.3.peg.1330, g.1828.peg.319, g.1828.peg.2450, g.1828.peg.328, g.1828.peg.1466, g.1828.peg.1880